One subsystem of 84135.0 (lanl/friendlyNets), a genome-scale metabolic model of Gemella sanguinis: 9 reactions and 7 genes.
The model file names no subsystems; reactions are grouped by the subsystem or pathway that their identifiers have in BiGG, VMH, KEGG or MetaCyc, so a group may be only a fragment of its pathway.

1. (R)-Mevalonate:NADP+ oxidoreductase (CoA acylating), EC 1.1.1.34
   2 NADPH + 2 H+ + HMG-CoA => Mevalonic acid + 2 NADP + CoA  (cytosol)
   Genes: WP_006364631.1

2. ATP:(R)-mevalonate 5-phosphotransferase, EC 2.7.1.36
   ATP + Mevalonic acid => 5-phosphomevalonate + ADP + H+  (cytosol)
   Genes: WP_006363754.1

3. ATP:(R)-5-phosphomevalonate phosphotransferase, EC 2.7.4.2
   ATP + H+ + 5-phosphomevalonate => ADP + 5-diphosphomevalonate  (cytosol)
   Genes: WP_006363756.1

4. ATP:(R)-5-diphosphomevalonate carboxy-lyase (adding ATP; isopentenyl-diphosphate-forming), EC 4.1.1.33
   5-diphosphomevalonate + ATP => ADP + Phosphate + CO2 + Isopentenyldiphosphate  (cytosol)
   Genes: WP_006363755.1

5. Isopentenyl-diphosphate delta3-delta2-isomerase, EC 5.3.3.2
   Isopentenyldiphosphate <=> DMAPP  (cytosol)
   Genes: WP_006363757.1

6. Dimethylallyl-diphosphate:isopentenyl-diphosphate, EC 2.5.1.1
   Isopentenyldiphosphate + DMAPP => PPi + H+ + Geranyldiphosphate  (cytosol)

7. Geranyl-diphosphate:isopentenyl-diphosphate geranyltrans-transferase, EC 2.5.1.10
   Geranyldiphosphate + Isopentenyldiphosphate => PPi + H+ + Farnesyldiphosphate  (cytosol)
   Genes: WP_006365006.1

8. (2E,6E)-farnesyl-diphosphate:isopentenyl-diphosphate farnesyltranstransferase (adding 4 isopentenyl units), EC 2.5.1.30
   4 Isopentenyldiphosphate + Farnesyldiphosphate => 4 PPi + 4 H+ + all-trans-Heptaprenyl diphosphate  (cytosol)
   Genes: WP_006363662.1

9. (2E,6E)-farnesyl-diphosphate:isopentenyl-diphosphate cistransferase (adding 8 isopentenyl units), EC 2.5.1.31
   7 Isopentenyldiphosphate + trans,trans,cis-Geranylgeranyl diphosphate => 7 PPi + 7 H+ + Bactoprenyl diphosphate  (cytosol)

Subsystem: Terpenoid backbone biosynthesis